Glyoxylate and dicarboxylate metabolism in Staphylococcus saprophyticus subsp. saprophyticus ATCC 15305
Subsystem of AGORA 1.03 Staphylococcus saprophyticus subsp. saprophyticus ATCC 15305, a genome-scale metabolic model of Staphylococcus saprophyticus subsp. saprophyticus ATCC 15305. It holds 7 reactions and 10 genes.

1. Formate Dehydrogenase, EC 1.2.1.2
   Formate + Nicotinamide adenine dinucleotide → carbon dioxide + Nicotinamide adenine dinucleotide - reduced  (cytosol)
   Genes: g.966.peg.2212 or g.966.peg.1097 or g.966.peg.2161

2. Glycoaldehyde:CO2 ligase
   carbon dioxide + glycolaldehyde → proton + 3-hydroxypyruvate  (cytosol)
   Genes: g.966.peg.1281

3. glu-L[c]:ferredoxin oxidoreductase (transaminating)
   Oxidized ferredoxin + 2 L-glutamate(1-) ⇌ 2-Oxoglutarate + Reduced ferredoxin + L-glutamine  (cytosol)
   Genes: 342451.4.peg.347

4. Glyoxylate Oxidase
   glyoxylate + Water + Nicotinamide adenine dinucleotide → 2 proton + Nicotinamide adenine dinucleotide - reduced + oxalate(2-)  (cytosol)
   Genes: g.966.peg.2478 or g.966.peg.2232

5. Glycolate dehydrogenase (NAD), EC 1.1.1.26, 1.1.1.29, 1.1.1.79
   glyoxylate + proton + Nicotinamide adenine dinucleotide - reduced → glycolate + Nicotinamide adenine dinucleotide  (cytosol)
   Genes: ((g.966.peg.2207 or g.966.peg.277) and (g.966.peg.277 or g.966.peg.2207)) or (g.966.peg.277 or g.966.peg.2207)

6. Glycolate Dehydrogenase (NADP), EC 1.1.1.79
   glyoxylate + proton + Nicotinamide adenine dinucleotide phosphate - reduced → glycolate + Nicotinamide adenine dinucleotide phosphate  (cytosol)
   Genes: (g.966.peg.2207 or g.966.peg.277) and (g.966.peg.277 or g.966.peg.2207)

7. Phosphoglycolate Phosphatase, EC 3.1.3.18
   2-phosphonatoglycolate(3-) + Water → glycolate + hydrogenphosphate  (cytosol)
   Genes: g.966.peg.2173